EMBL GEMs Microbacterium oleivorans NBRC 103075: Alternate Carbon Metabolism
Organism: Microbacterium oleivorans NBRC 103075
72 reactions and 53 genes.
The model file names no subsystems; reactions are grouped by the subsystem or pathway that their identifiers have in BiGG, VMH, KEGG or MetaCyc, so a group may be only a fragment of its pathway.

- (S)-Propane-1,2-diol [extracellular space] ⇌ (S)-Propane-1,2-diol [cytosol]. S-Propane-1,2-diol facilitated transport, no gene assigned.
- H2O + 2-Hydroxyhepta-2-4-dienedioate → 2,4-Dihydroxyhept-2-enedioate in the cytosol. 2hh24dd hydratase, encoded by WP_060915647.1.
- 2,4-Dihydroxyhept-2-enedioate → Pyruvate + Succinic semialdehyde in the cytosol. 2,4-dihydroxyhept-2-ene-1,7-dioic acid aldolase (EC 4.1.2.52), encoded by BWL13_RS11345.
- Methylisocitrate ⇌ Pyruvate + Succinate in the cytosol. Methylisocitrate lyase (EC 4.1.3.30), encoded by prpB.
- 5-Dehydro-D-gluconate + H+ + NADPH ⇌ D-Gluconate + NADP+ in the cytosol. 5-dehydro-D-gluconate reductase (EC 1.1.1.69), encoded by WP_036311328.1.
- ATP + D-Gluconate → 6-Phospho-D-gluconate + ADP + H+ in the cytosol. Gluconokinase (EC 2.7.1.12), encoded by WP_036311323.1.
- N-Acetyl-D-glucosamine 6-phosphate + H2O → Acetate + D-Glucosamine 6-phosphate in the cytosol. N-acetylglucosamine-6-phosphate deacetylase (EC 3.5.1.25), encoded by WP_060915639.1.
- D-Glucosamine 6-phosphate + H2O → D-Fructose 6-phosphate + Ammonium in the cytosol. Glucosamine-6-phosphate deaminase (EC 3.5.99.6), encoded by WP_036311602.1.
- D-Mannitol 1-phosphate + NAD+ ⇌ D-Fructose 6-phosphate + H+ + NADH in the cytosol. Mannitol-1-phosphate 5-dehydrogenase (EC 1.1.1.17), encoded by BWL13_RS10975.
- D-Mannose 6-phosphate ⇌ D-Fructose 6-phosphate in the cytosol. Mannose-6-phosphate isomerase (EC 5.3.1.8), encoded by WP_036312809.1 or WP_060914983.1 or WP_060915708.1.
- D-Glyceraldehyde + H+ + NADH ⇌ Glycerol + NAD+ in the cytosol. Alcohol dehydrogenase (glycerol) (EC 1.1.1.72), encoded by WP_036309455.1.
- ATP + Glycerol → ADP + Glycerol 3-phosphate + H+ in the cytosol. Glycerol kinase (EC 2.7.1.30), encoded by WP_060915679.1.
- Glycerol 3-phosphate + NADP+ ⇌ Dihydroxyacetone phosphate + H+ + NADPH in the cytosol. Glycerol-3-phosphate dehydrogenase (NADP) (EC 1.1.1.94), encoded by BWL13_RS07645.
- L-Rhamnulose 1-phosphate ⇌ Dihydroxyacetone phosphate + L-Lactaldehyde in the cytosol. Rhamnulose-1-phosphate aldolase (EC 4.1.2.19), no gene assigned.
- H2O + L-Lactaldehyde + NAD+ → 2 H+ + L-Lactate + NADH in the cytosol. Lactaldehyde dehydrogenase (EC 1.2.1.22), encoded by exaC.
- H2O + NAD+ + Phenylacetaldehyde ⇌ 2 H+ + NADH + Phenylacetic acid in the cytosol. Aldehyde dehydrogenase (phenylacetaldehyde, NAD) (EC 1.2.1.5), encoded by WP_060914954.1.
- ATP + CoA + Phenylacetic acid → AMP + Phenylacetyl-CoA + Diphosphate in the cytosol. Phenylacetate-CoA ligase (EC 6.2.1.30), encoded by WP_060915545.1.
- H+ + NADPH + O2 + Phenylacetyl-CoA → H2O + NADP+ + Ring 1,2-epoxyphenylacetyl-CoA in the cytosol. Ring 1,2-phenylacetyl-CoA epoxidase (NADPH), no gene assigned.
- Ring 1,2-epoxyphenylacetyl-CoA ⇌ 2-oxepin-2(3H)-ylideneacetyl-CoA in the cytosol. Ring 1,2-epoxyphenylacetyl-CoA isomerase (oxepin-CoA forming), encoded by WP_060915922.1.
- 2-oxepin-2(3H)-ylideneacetyl-CoA + 2 H2O + NADP+ → 3-oxo-5,6-dehydrosuberyl-CoA + 2 H+ + NADPH in the cytosol. Oxepin-CoA hydrolase/ 3-oxo-5,6-dehydrosuberyl-CoA semialdehyde dehydrogenase (NADP+), encoded by BWL13_RS01730.
- 3-oxo-5,6-dehydrosuberyl-CoA + CoA → 2,3-dehydroadipyl-CoA + Acetyl-CoA in the cytosol. 3-oxo-5,6-dehydrosuberyl-CoA thiolase (EC 2.3.1.223), encoded by BWL13_RS06610 and WP_060915922.1.
- 2,3-dehydroadipyl-CoA + H2O ⇌ (3S)-3-Hydroxyadipyl-CoA in the cytosol. 2,3-dehydroadipyl-CoA hydratase (EC 4.2.1.17), encoded by WP_060915260.1.
- (3S)-3-Hydroxyadipyl-CoA + NAD+ ⇌ H+ + NADH + 3-Oxoadipyl-CoA in the cytosol. 3-hydroxyadipyl-CoA dehydrogenase (NAD+) (EC 1.1.1.35), no gene assigned.
- H2O + NADP+ + Propanal → 2 H+ + NADPH + Propionate (n-C3:0) in the cytosol. Aldehyde dehydrogenase (propanal, NADP), encoded by exaC.
- L-Arabinose ⇌ L-Ribulose in the cytosol. L-arabinose isomerase (EC 5.3.1.4), encoded by WP_036309650.1.
- ATP + L-Ribulose → ADP + H+ + L-Ribulose 5-phosphate in the cytosol. L-ribulokinase (L-ribulose) (EC 2.7.1.16), encoded by WP_060915868.1.
- L-Ribulose 5-phosphate ⇌ D-Xylulose 5-phosphate in the cytosol. L-ribulose-phosphate 4-epimerase (EC 5.1.3.4), encoded by BWL13_RS12870.
- L-Arginine + H2O → L-Citrulline + Ammonium in the cytosol. Arginine deiminase (EC 3.5.3.6), encoded by WP_060915930.1.
- Butanal + H2O + Ferredoxin (oxidized form 4:2) ⇌ Butyrate (n-C4:0) + 3 H+ + Ferredoxin (reduced form 4:2) in the cytosol. Butyraldehyde:ferredoxin oxidoreductase, no gene assigned.
- 2-Oxobutanoate + CoA + Ferredoxin (oxidized form 4:2) ⇌ CO2 + H+ + Propanoyl-CoA + Ferredoxin (reduced form 4:2) in the cytosol. Pyruvate synthase, no gene assigned.
- 3-Methyl-2-oxobutanoate + CoA + Ferredoxin (oxidized form 4:2) ⇌ CO2 + H+ + Isobutyryl-CoA + Ferredoxin (reduced form 4:2) in the cytosol. 3-methyl-2-oxobutanoate dehydrogenase (ferredoxin), no gene assigned.
- H2O + Oxaloacetate + Propanoyl-CoA → 2-Methylcitrate + CoA + H+ in the cytosol. 2-methylcitrate synthase (EC 2.3.3.5), no gene assigned.
- 2-Methylcitrate → Cis-2-Methylaconitate + H2O in the cytosol. 2-methylcitrate dehydratase (EC 4.2.1.79), encoded by WP_036309746.1.
- Cis-2-Methylaconitate + H2O ⇌ Methylisocitrate in the cytosol. 2-methylisocitrate dehydratase (EC 4.2.1.99), no gene assigned.
- H2O + Sucrose 6-phosphate → D-Fructose + D-Glucose 6-phosphate in the cytosol. Beta-fructofuranosidase (EC 3.2.1.26), encoded by WP_060916090.1.
- ATP + D-Fructose → ADP + D-Fructose 6-phosphate + H+ in the cytosol. Hexokinase (D-fructose:ATP) (EC 2.7.1.4), encoded by WP_060915950.1.
- D-Glucose ⇌ D-Fructose in the cytosol. Xylose isomerase (EC 5.3.1.5), encoded by xylA.
- D-Glucose 1-phosphate ⇌ D-Glucose 6-phosphate in the cytosol. Phosphoglucomutase (EC 5.4.2.5), encoded by WP_060915024.1.
- D-Glucose 6-phosphate + UDPglucose → H+ + Alpha,alpha'-Trehalose 6-phosphate + UDP in the cytosol. Alpha,alpha-trehalose-phosphate synthase (UDP-forming) (EC 2.4.1.15), encoded by BWL13_RS07820.
- H2O + Alpha,alpha'-Trehalose 6-phosphate → Phosphate + Trehalose in the cytosol. Trehalose-phosphatase (EC 3.1.3.12), encoded by otsB.
- Trehalose ⇌ Maltose in the cytosol. Maltose trehalose isomerase (EC 5.4.99.16), encoded by WP_060916122.1.
- H2O + Melibiose → D-Galactose + D-Glucose in the cytosol. A-galactosidase (melibiose) (EC 3.2.1.22), encoded by WP_060914901.1 or WP_060915224.1.
- ATP + D-Galactose ⇌ ADP + Alpha-D-Galactose 1-phosphate + H+ in the cytosol. Galactokinase (EC 2.7.1.6), encoded by WP_060915020.1.
- 5-Dehydro-D-gluconate + H+ + NADH ⇌ L-Idonate + NAD+ in the cytosol. L-idonate 5-dehydrogenase (EC 1.1.1.366), encoded by WP_060916347.1.
- 5-Dehydro-D-gluconate + H+ + NADPH → L-Idonate + NADP+ in the cytosol. L-indonate 5-dehydrogenase (NADP) (EC 1.1.1.264), encoded by WP_060916347.1.
- H2O + Lactose → D-Galactose + D-Glucose in the cytosol. B-galactosidase (EC 3.2.1.23), encoded by WP_060915026.1 or WP_060915613.1 or WP_060916188.1.
- H2O + Lactose → D-Galactose + D-Glucose in the periplasm. B-galactosidase (EC 3.2.1.23), encoded by WP_060915613.1.
- H2O + Maltoheptaose → D-Glucose + Maltohexaose in the cytosol. Maltodextrin glucosidase (maltoheptaose) (EC 3.2.1.20), encoded by WP_060915224.1.
- H2O + Maltohexaose → D-Glucose + Maltopentaose in the cytosol. Maltodextrin glucosidase (maltohexaose) (EC 3.2.1.20), encoded by WP_060915224.1.
- H2O + Maltopentaose → D-Glucose + Maltotetraose in the cytosol. Maltodextrin glucosidase (maltopentaose) (EC 3.2.1.74), encoded by WP_060915224.1.
- H2O + Maltotetraose → D-Glucose + Maltotriose in the cytosol. Maltodextrin glucosidase (maltotetraose), encoded by WP_060915224.1.
- H2O + Maltotriose → D-Glucose + Maltose in the cytosol. Maltodextrin glucosidase (maltotriose) (EC 3.2.1.20), encoded by WP_060915224.1.
- H2O + 2-Oxopent-4-enoate → 4-Hydroxy-2-oxopentanoate in the cytosol. 2-oxopent-4-enoate hydratase (EC 4.2.1.80), encoded by WP_060915647.1.
- 4-Hydroxy-2-oxopentanoate → Acetaldehyde + Pyruvate in the cytosol. 4-hydroxy-2-oxopentanoate aldolase (EC 4.1.3.39), no gene assigned.
- Acetaldehyde + H2O + NAD+ → Acetate + 2 H+ + NADH in the cytosol. Aldehyde dehydrogenase (acetaldehyde, NAD) (EC 1.2.1.5), encoded by exaC.
- Acetaldehyde + H2O + NADP+ → Acetate + 2 H+ + NADPH in the cytosol. Aldehyde dehydrogenase (acetaldehyde, NADP) (EC 1.2.1.5), encoded by exaC.
- 2-Phosphoglycolate + H2O → Glycolate + Phosphate in the cytosol. Phosphoglycolate phosphatase (EC 3.1.3.18), encoded by BWL13_RS00185.
- Glycolate + Ubiquinone-8 → Glyoxylate + Ubiquinol-8 in the cytosol. Glycolate oxidase, encoded by WP_060915635.1.
- Glycolate + Menaquinone 8 → Glyoxylate + Menaquinol 8 in the cytosol. Glycolate oxidase, encoded by WP_060915635.1.
- 2-Demethylmenaquinone 8 + Glycolate → 2-Demethylmenaquinol 8 + Glyoxylate in the cytosol. Glycolate oxidase, encoded by WP_060915635.1.
- D-Mannose 1-phosphate ⇌ D-Mannose 6-phosphate in the cytosol. Phosphomannomutase (EC 5.4.2.8), encoded by BWL13_RS03810 or WP_060915695.1 or WP_060915967.1.
- H2O + D-Mannose 6-phosphate → D-Mannose + Phosphate in the cytosol. Mannose 6-phosphate phosphatase, encoded by BWL13_RS04855.
- ATP + D-Mannose → ADP + H+ + D-Mannose 6-phosphate in the cytosol. Hexokinase (D-mannose:ATP) (EC 2.7.1.7), no gene assigned.
- 2-Deoxy-D-ribose 1-phosphate ⇌ 2-Deoxy-D-ribose 5-phosphate in the cytosol. Phosphopentomutase 2 (deoxyribose) (EC 5.4.2.7), no gene assigned.
- 2-Deoxy-D-ribose 5-phosphate → Acetaldehyde + Glyceraldehyde 3-phosphate in the cytosol. Deoxyribose-phosphate aldolase (EC 4.1.2.4), encoded by WP_036311841.1.
- ATP + D-Ribose → ADP + H+ + Alpha-D-Ribose 5-phosphate in the cytosol. Ribokinase (EC 2.7.1.15), no gene assigned.
- L-Rhamnose ⇌ L-Rhamnulose in the cytosol. L-rhamnose isomerase (EC 5.3.1.14), encoded by WP_060915897.1.
- ATP + L-Rhamnulose → ADP + H+ + L-Rhamnulose 1-phosphate in the cytosol. Rhamnulokinase (EC 2.7.1.5), encoded by WP_036309572.1.
- H2O + Sucrose → D-Fructose + D-Glucose in the cytosol. Sucrose hydrolyzing enzyme (EC 3.2.1.48), encoded by WP_060916090.1.
- UDPglucose ⇌ UDPgalactose in the cytosol. UDPglucose 4-epimerase (EC 5.1.3.2), encoded by WP_060914929.1 or WP_060915023.1 or BWL13_RS13045.
- D-Xylose ⇌ D-Xylulose in the cytosol. Xylose isomerase (EC 5.3.1.5), encoded by xylA.
- ATP + D-Xylulose → ADP + H+ + D-Xylulose 5-phosphate in the cytosol. Xylulokinase (EC 2.7.1.17), encoded by WP_060915137.1.

Genes: WP_060915647.1, WP_036311328.1, WP_060915639.1, WP_036309455.1, WP_060914954.1, exaC, WP_036309650.1, WP_060915930.1, WP_060915260.1, BWL13_RS11345, WP_036311841.1, WP_060916090.1, BWL13_RS07645, WP_036311602.1, WP_060915020.1, WP_060914901.1, WP_060915224.1, WP_060915635.1, WP_060915679.1, WP_036311323.1, WP_060915950.1, WP_060916347.1, WP_060915026.1, WP_060915613.1, WP_060916188.1, BWL13_RS10975, WP_036312809.1, WP_060914983.1, WP_060915708.1, WP_036309746.1, prpB, BWL13_RS04855, WP_060916122.1, BWL13_RS01730, BWL13_RS06610, WP_060915922.1, WP_060915545.1, BWL13_RS00185, WP_060915024.1, BWL13_RS03810, WP_060915695.1, WP_060915967.1, WP_060915868.1, BWL13_RS12870, WP_060915897.1, WP_036309572.1, otsB, BWL13_RS07820, WP_060914929.1, WP_060915023.1, BWL13_RS13045, xylA, WP_060915137.1